Transport, periplasmatic in Escherichia coli MP021552 8 (part 1 of 5)
Subsystem of AGORA2 Escherichia coli MP021552 8, a genome-scale metabolic model of Escherichia coli MP021552 8, version 2.01. It holds 1166 reactions.

1. 1,5-Diaminopentane diffusion extracellular to periplasm
   1,5-Diaminopentane [extracellular space] <=> 1,5-Diaminopentane [periplasm]

2. Lysine/Cadaverine antiporter, periplasmatic
   1,5-Diaminopentane [cytosol] + H+ [periplasm] + L-lysine [periplasm] <=> 1,5-Diaminopentane [periplasm] + H+ [cytosol] + L-lysine [cytosol]

3. L-lysine reversible transport via proton symport, periplasmatic
   H+ [periplasm] + L-lysine [periplasm] <=> H+ [cytosol] + L-lysine [cytosol]

4. L-lysine transport out via proton antiport (cytoplasm to extracellular), periplasmatic
   H+ [periplasm] + L-lysine [cytosol] => H+ [cytosol] + L-lysine [periplasm]

5. L-lysine diffusion extracellular to periplasm
   L-lysine [extracellular space] <=> L-lysine [periplasm]

6. 1,5-Diaminopentane (cadaverine) export, periplasmatic
   1,5-Diaminopentane [cytosol] => 1,5-Diaminopentane [periplasm]

7. 1-hydroxy S-ibuprofen-glucuronide diffusion extracellular to periplasm
   1-hydroxy S-ibuprofen-glucuronide [extracellular space] <=> 1-hydroxy S-ibuprofen-glucuronide [periplasm]

8. Glucuronate transport in via proton symport (in),1-hydroxy S-ibuprofen-glucuronide, periplasmatic
   1-hydroxy S-ibuprofen-glucuronide [periplasm] + H+ [periplasm] => 1-hydroxy S-ibuprofen-glucuronide [cytosol] + H+ [cytosol]

9. beta-glucuronidase reaction product export,1-hydroxy S-ibuprofen, periplasmatic
   1-hydroxy S-ibuprofen [cytosol] => 1-hydroxy S-ibuprofen [periplasm]

10. 1-hydroxy S-ibuprofen diffusion extracellular to periplasm
   1-hydroxy S-ibuprofen [extracellular space] <=> 1-hydroxy S-ibuprofen [periplasm]

11. 1-OH-midazolam-glucuronide diffusion extracellular to periplasm
   1-OH-midazolam-glucuronide [extracellular space] <=> 1-OH-midazolam-glucuronide [periplasm]

12. Glucuronate transport in via proton symport 1-OH-midazolam-glucuronide, periplasmatic
   1-OH-midazolam-glucuronide [periplasm] + H+ [periplasm] => 1-OH-midazolam-glucuronide [cytosol] + H+ [cytosol]

13. beta-glucuronidase reaction product export 1-OH-midazolam, periplasmatic
   1-OH-midazolam [cytosol] => 1-OH-midazolam [periplasm]

14. 1-OH-midazolam diffusion extracellular to periplasm
   1-OH-midazolam [extracellular space] <=> 1-OH-midazolam [periplasm]

15. 2-Dehydro-3-deoxy-D-gluconate diffusion extracellular to periplasm
   2-Dehydro-3-deoxy-D-gluconate [extracellular space] <=> 2-Dehydro-3-deoxy-D-gluconate [periplasm]

16. 2-dehydro-3-deoxy-D-gluconate transport via proton symport, reversible, periplasmatic
   2-Dehydro-3-deoxy-D-gluconate [periplasm] + H+ [periplasm] <=> 2-Dehydro-3-deoxy-D-gluconate [cytosol] + H+ [cytosol]

17. 2-Demethylmenaquinone 8 diffusion extracellular to periplasm
   2-Demethylmenaquinone 8 [extracellular space] <=> 2-Demethylmenaquinone 8 [periplasm]

18. 2-Demethylmenaquinone 8 uptake via ABC transporter, periplasmatic
   2-Demethylmenaquinone 8 [periplasm] + ATP [cytosol] + H2O [cytosol] => 2-Demethylmenaquinone 8 [cytosol] + ADP [cytosol] + H+ [cytosol] + phosphate [cytosol]

19. 2-hydroxy-atorvastatin-acyl-glucuronide diffusion extracellular to periplasm
   2-hydroxy-atorvastatin-acyl-glucuronide [extracellular space] <=> 2-hydroxy-atorvastatin-acyl-glucuronide [periplasm]

20. Glucuronate transport in via proton symport 2-hydroxy-atorvastatin-acyl-glucuronide, periplasmatic
   2-hydroxy-atorvastatin-acyl-glucuronide [periplasm] + H+ [periplasm] => 2-hydroxy-atorvastatin-acyl-glucuronide [cytosol] + H+ [cytosol]

21. beta-glucuronidase reaction product export 2-hydroxy-atorvastatin-acid / ortho-hydroxy-atorvastatin acid, periplasmatic
   2-hydroxy-atorvastatin-acid / ortho-hydroxy-atorvastatin acid [cytosol] => 2-hydroxy-atorvastatin-acid / ortho-hydroxy-atorvastatin acid [periplasm]

22. 2-hydroxy-atorvastatin-acid / ortho-hydroxy-atorvastatin acid diffusion extracellular to periplasm
   2-hydroxy-atorvastatin-acid / ortho-hydroxy-atorvastatin acid [extracellular space] <=> 2-hydroxy-atorvastatin-acid / ortho-hydroxy-atorvastatin acid [periplasm]

23. 2-hydroxy-atorvastatin-lactone-glucuronide diffusion extracellular to periplasm
   2-hydroxy-atorvastatin-lactone-glucuronide [extracellular space] <=> 2-hydroxy-atorvastatin-lactone-glucuronide [periplasm]

24. Glucuronate transport in via proton symport 2-hydroxy-atorvastatin-lactone-glucuronide, periplasmatic
   2-hydroxy-atorvastatin-lactone-glucuronide [periplasm] + H+ [periplasm] => 2-hydroxy-atorvastatin-lactone-glucuronide [cytosol] + H+ [cytosol]

25. beta-glucuronidase reaction product export 2-hydroxy-atorvastatin-lactone / ortho-hydroxy-atorvastatin lactone, periplasmatic
   2-hydroxy-atorvastatin-lactone / ortho-hydroxy-atorvastatin lactone [cytosol] => 2-hydroxy-atorvastatin-lactone / ortho-hydroxy-atorvastatin lactone [periplasm]

26. 2-hydroxy-atorvastatin-lactone / ortho-hydroxy-atorvastatin lactone diffusion extracellular to periplasm
   2-hydroxy-atorvastatin-lactone / ortho-hydroxy-atorvastatin lactone [extracellular space] <=> 2-hydroxy-atorvastatin-lactone / ortho-hydroxy-atorvastatin lactone [periplasm]

27. 2-hydroxy S-ibuprofen-glucuronide diffusion extracellular to periplasm
   2-hydroxy S-ibuprofen-glucuronide [extracellular space] <=> 2-hydroxy S-ibuprofen-glucuronide [periplasm]

28. Glucuronate transport in via proton symport (in),2-hydroxy S-ibuprofen-glucuronide, periplasmatic
   2-hydroxy S-ibuprofen-glucuronide [periplasm] + H+ [periplasm] => 2-hydroxy S-ibuprofen-glucuronide [cytosol] + H+ [cytosol]

29. beta-glucuronidase reaction product export,2-hydroxy-S-ibuprofen, periplasmatic
   2-hydroxy-S-ibuprofen [cytosol] => 2-hydroxy-S-ibuprofen [periplasm]

30. 2-hydroxy-S-ibuprofen diffusion extracellular to periplasm
   2-hydroxy-S-ibuprofen [extracellular space] <=> 2-hydroxy-S-ibuprofen [periplasm]

31. 2-Hydroxyphenylacetate diffusion extracellular to periplasm
   2-Hydroxyphenylacetate [extracellular space] <=> 2-Hydroxyphenylacetate [periplasm]

32. 2-Hydroxyphenylacetate transport in via proton symport reversible, periplasmatic
   2-Hydroxyphenylacetate [periplasm] + H+ [periplasm] <=> 2-Hydroxyphenylacetate [cytosol] + H+ [cytosol]

33. 2-Oxobutanoate diffusion extracellular to periplasm
   2-Oxobutanoate [extracellular space] <=> 2-Oxobutanoate [periplasm]

34. 2-Oxobutanoate transport via proton symport, reversible, periplasmatic
   2-Oxobutanoate [periplasm] + H+ [periplasm] <=> 2-Oxobutanoate [cytosol] + H+ [cytosol]

35. 2-Hydroxy Carbamazepine Glucuronide diffusion extracellular to periplasm
   2-Hydroxy Carbamazepine Glucuronide [extracellular space] <=> 2-Hydroxy Carbamazepine Glucuronide [periplasm]

36. Glucuronate transport in via proton symport 2-Hydroxy Carbamazepine Glucuronide, periplasmatic
   2-Hydroxy Carbamazepine Glucuronide [periplasm] + H+ [periplasm] => 2-Hydroxy Carbamazepine Glucuronide [cytosol] + H+ [cytosol]

37. beta-glucuronidase reaction product export 2-Hydroxycarbamazepine, periplasmatic
   2-Hydroxycarbamazepine [cytosol] => 2-Hydroxycarbamazepine [periplasm]

38. 2-Hydroxycarbamazepine diffusion extracellular to periplasm
   2-Hydroxycarbamazepine [extracellular space] <=> 2-Hydroxycarbamazepine [periplasm]

39. 2-Hydroxymetronidazole Glucuronide diffusion extracellular to periplasm
   2-Hydroxymetronidazole Glucuronide [extracellular space] <=> 2-Hydroxymetronidazole Glucuronide [periplasm]

40. Glucuronate transport in via proton symport 2-Hydroxymetronidazole Glucuronide, periplasmatic
   2-Hydroxymetronidazole Glucuronide [periplasm] + H+ [periplasm] => 2-Hydroxymetronidazole Glucuronide [cytosol] + H+ [cytosol]

41. beta-glucuronidase reaction product export 2-Hydroxymetronidazole, periplasmatic
   2-Hydroxymetronidazole [cytosol] => 2-Hydroxymetronidazole [periplasm]

42. 2-Hydroxymetronidazole diffusion extracellular to periplasm
   2-Hydroxymetronidazole [extracellular space] <=> 2-Hydroxymetronidazole [periplasm]

43. (3,4-dihydroxyphenyl)acetate diffusion extracellular to periplasm
   (3,4-dihydroxyphenyl)acetate [extracellular space] <=> (3,4-dihydroxyphenyl)acetate [periplasm]

44. (3,4-dihydroxyphenyl)acetate transport in via proton symport reversible, periplasmatic
   (3,4-dihydroxyphenyl)acetate [periplasm] + H+ [periplasm] <=> (3,4-dihydroxyphenyl)acetate [cytosol] + H+ [cytosol]

45. L-dopa diffusion extracellular to periplasm
   L-dopa [extracellular space] <=> L-dopa [periplasm]

46. L-Dopa/Dopamine antiport, periplasmatic
   L-dopa [periplasm] + Dopamine [cytosol] <=> L-dopa [cytosol] + Dopamine [periplasm]

47. Dopamine diffusion extracellular to periplasm
   Dopamine [extracellular space] <=> Dopamine [periplasm]

48. 3-hydroxy S-ibuprofen-glucuronide diffusion extracellular to periplasm
   3-hydroxy S-ibuprofen-glucuronide [extracellular space] <=> 3-hydroxy S-ibuprofen-glucuronide [periplasm]

49. Glucuronate transport in via proton symport (in),3-hydroxy S-ibuprofen-glucuronide, periplasmatic
   3-hydroxy S-ibuprofen-glucuronide [periplasm] + H+ [periplasm] => 3-hydroxy S-ibuprofen-glucuronide [cytosol] + H+ [cytosol]

50. beta-glucuronidase reaction product export,3-hydroxy S-ibuprofen, periplasmatic
   3-hydroxy S-ibuprofen [cytosol] => 3-hydroxy S-ibuprofen [periplasm]

51. 3-hydroxy S-ibuprofen diffusion extracellular to periplasm
   3-hydroxy S-ibuprofen [extracellular space] <=> 3-hydroxy S-ibuprofen [periplasm]

52. 3-Hydroxyphenylacetate diffusion extracellular to periplasm
   3-Hydroxyphenylacetate [extracellular space] <=> 3-Hydroxyphenylacetate [periplasm]

53. 3-Hydroxyphenylacetate transport in via proton symport reversible, periplasmatic
   3-Hydroxyphenylacetate [periplasm] + H+ [periplasm] <=> 3-Hydroxyphenylacetate [cytosol] + H+ [cytosol]

54. beta-glucuronidase reaction product export 3-methoxy-acetaminophen, periplasmatic
   3-methoxy-acetaminophen [cytosol] => 3-methoxy-acetaminophen [periplasm]

55. 3-methoxy-acetaminophen diffusion extracellular to periplasm
   3-methoxy-acetaminophen [extracellular space] <=> 3-methoxy-acetaminophen [periplasm]

56. 3-Hydroxy Carbamazepine Glucuronide diffusion extracellular to periplasm
   3-Hydroxy Carbamazepine Glucuronide [extracellular space] <=> 3-Hydroxy Carbamazepine Glucuronide [periplasm]

57. Glucuronate transport in via proton symport 3-Hydroxy Carbamazepine Glucuronide, periplasmatic
   3-Hydroxy Carbamazepine Glucuronide [periplasm] + H+ [periplasm] => 3-Hydroxy Carbamazepine Glucuronide [cytosol] + H+ [cytosol]

58. beta-glucuronidase reaction product export 3-Hydroxycarbamazepine, periplasmatic
   3-Hydroxycarbamazepine [cytosol] => 3-Hydroxycarbamazepine [periplasm]

59. 3-Hydroxycarbamazepine diffusion extracellular to periplasm
   3-Hydroxycarbamazepine [extracellular space] <=> 3-Hydroxycarbamazepine [periplasm]

60. 3-Hydroxydesloratadine Glucuronide diffusion extracellular to periplasm
   3-Hydroxydesloratadine Glucuronide [extracellular space] <=> 3-Hydroxydesloratadine Glucuronide [periplasm]

61. Glucuronate transport in via proton symport 3-Hydroxydesloratadine Glucuronide, periplasmatic
   3-Hydroxydesloratadine Glucuronide [periplasm] + H+ [periplasm] => 3-Hydroxydesloratadine Glucuronide [cytosol] + H+ [cytosol]

62. beta-glucuronidase reaction product export 3-Hydroxydesloratadine, periplasmatic
   3-Hydroxydesloratadine [cytosol] => 3-Hydroxydesloratadine [periplasm]

63. 3-Hydroxydesloratadine diffusion extracellular to periplasm
   3-Hydroxydesloratadine [extracellular space] <=> 3-Hydroxydesloratadine [periplasm]

64. 3-Hydroxy N-Desethylamiodarone Glucuronide (3-Hydroxy_MDEA_Glc) (M15) diffusion extracellular to periplasm
   3-Hydroxy N-Desethylamiodarone Glucuronide (3-Hydroxy_MDEA_Glc) (M15) [extracellular space] <=> 3-Hydroxy N-Desethylamiodarone Glucuronide (3-Hydroxy_MDEA_Glc) (M15) [periplasm]

65. Glucuronate transport in via proton symport 3-Hydroxy N-Desethylamiodarone Glucuronide (3-Hydroxy_MDEA_Glc) (M15), periplasmatic
   3-Hydroxy N-Desethylamiodarone Glucuronide (3-Hydroxy_MDEA_Glc) (M15) [periplasm] + H+ [periplasm] => 3-Hydroxy N-Desethylamiodarone Glucuronide (3-Hydroxy_MDEA_Glc) (M15) [cytosol] + H+ [cytosol]

66. beta-glucuronidase reaction product export 3-Hydroxy N-Desethylamiodarone (3-Hydroxy_MDEA) (M8), periplasmatic
   3-Hydroxy N-Desethylamiodarone (3-Hydroxy_MDEA) (M8) [cytosol] => 3-Hydroxy N-Desethylamiodarone (3-Hydroxy_MDEA) (M8) [periplasm]

67. 3-Hydroxy N-Desethylamiodarone (3-Hydroxy_MDEA) (M8) diffusion extracellular to periplasm
   3-Hydroxy N-Desethylamiodarone (3-Hydroxy_MDEA) (M8) [extracellular space] <=> 3-Hydroxy N-Desethylamiodarone (3-Hydroxy_MDEA) (M8) [periplasm]

68. 3-Hydroxymorphinan O-Glucuronide diffusion extracellular to periplasm
   3-Hydroxymorphinan O-Glucuronide [extracellular space] <=> 3-Hydroxymorphinan O-Glucuronide [periplasm]

69. Glucuronate transport in via proton symport 3-Hydroxymorphinan O-Glucuronide, periplasmatic
   3-Hydroxymorphinan O-Glucuronide [periplasm] + H+ [periplasm] => 3-Hydroxymorphinan O-Glucuronide [cytosol] + H+ [cytosol]

70. beta-glucuronidase reaction product export 3-Hydroxymorphinan, periplasmatic
   3-Hydroxymorphinan [cytosol] => 3-Hydroxymorphinan [periplasm]

71. 3-Hydroxymorphinan diffusion extracellular to periplasm
   3-Hydroxymorphinan [extracellular space] <=> 3-Hydroxymorphinan [periplasm]

72. 4-Aminobutanoate diffusion extracellular to periplasm
   4-Aminobutanoate [extracellular space] <=> 4-Aminobutanoate [periplasm]

73. 4-aminobutyrate reversible transport in via proton symport, irreversible, periplasmatic
   4-Aminobutanoate [periplasm] + H+ [periplasm] => 4-Aminobutanoate [cytosol] + H+ [cytosol]

74. 4-aminobutyrate/glutamate antiport, periplasmatic
   4-Aminobutanoate [cytosol] + L-glutamate [periplasm] <=> 4-Aminobutanoate [periplasm] + L-glutamate [cytosol]

75. 4-Aminobenzoate diffusion extracellular to periplasm
   4-Aminobenzoate [extracellular space] <=> 4-Aminobenzoate [periplasm]

76. 4-aminobenzoic acid transport via proton symport, periplasmatic
   4-Aminobenzoate [periplasm] + H+ [periplasm] => 4-Aminobenzoate [cytosol] + H+ [cytosol]

77. 4-Dehydroxytempol 1-O-Glucuronide diffusion extracellular to periplasm
   4-Dehydroxytempol 1-O-Glucuronide [extracellular space] <=> 4-Dehydroxytempol 1-O-Glucuronide [periplasm]

78. Glucuronate transport in via proton symport 4-Dehydroxytempol 1-O-Glucuronide, periplasmatic
   4-Dehydroxytempol 1-O-Glucuronide [periplasm] + H+ [periplasm] => 4-Dehydroxytempol 1-O-Glucuronide [cytosol] + H+ [cytosol]

79. beta-glucuronidase reaction product export 4-Dehydroxytempol, periplasmatic
   4-Dehydroxytempol [cytosol] => 4-Dehydroxytempol [periplasm]

80. 4-Dehydroxytempol diffusion extracellular to periplasm
   4-Dehydroxytempol [extracellular space] <=> 4-Dehydroxytempol [periplasm]

81. 4-OH-midazolam-glucuronide diffusion extracellular to periplasm
   4-OH-midazolam-glucuronide [extracellular space] <=> 4-OH-midazolam-glucuronide [periplasm]

82. Glucuronate transport in via proton symport 4-OH-midazolam-glucuronide, periplasmatic
   4-OH-midazolam-glucuronide [periplasm] + H+ [periplasm] => 4-OH-midazolam-glucuronide [cytosol] + H+ [cytosol]

83. (4-hydroxyphenyl)acetaldehyde diffusion extracellular to periplasm
   (4-hydroxyphenyl)acetaldehyde [extracellular space] <=> (4-hydroxyphenyl)acetaldehyde [periplasm]

84. (4-hydroxyphenyl)acetaldehyde transport in via proton symport reversible, periplasmatic
   (4-hydroxyphenyl)acetaldehyde [periplasm] + H+ [periplasm] <=> (4-hydroxyphenyl)acetaldehyde [cytosol] + H+ [cytosol]

85. beta-glucuronidase reaction product export 4-OH-midazolam, periplasmatic
   4-OH-midazolam [cytosol] => 4-OH-midazolam [periplasm]

86. 4-OH-midazolam diffusion extracellular to periplasm
   4-OH-midazolam [extracellular space] <=> 4-OH-midazolam [periplasm]

87. 4-Hydroxydiclofenac Glucuronide diffusion extracellular to periplasm
   4-Hydroxydiclofenac Glucuronide [extracellular space] <=> 4-Hydroxydiclofenac Glucuronide [periplasm]

88. Glucuronate transport in via proton symport 4-Hydroxydiclofenac Glucuronide, periplasmatic
   4-Hydroxydiclofenac Glucuronide [periplasm] + H+ [periplasm] => 4-Hydroxydiclofenac Glucuronide [cytosol] + H+ [cytosol]

89. beta-glucuronidase reaction product export 4-Hydroxydiclofenac, periplasmatic
   4-Hydroxydiclofenac [cytosol] => 4-Hydroxydiclofenac [periplasm]

90. 4-Hydroxydiclofenac diffusion extracellular to periplasm
   4-Hydroxydiclofenac [extracellular space] <=> 4-Hydroxydiclofenac [periplasm]

91. 4-Hydroxybenzyl Ketoprofen Glucuronide diffusion extracellular to periplasm
   4-Hydroxybenzyl Ketoprofen Glucuronide [extracellular space] <=> 4-Hydroxybenzyl Ketoprofen Glucuronide [periplasm]

92. Glucuronate transport in via proton symport 4-Hydroxybenzyl Ketoprofen Glucuronide, periplasmatic
   4-Hydroxybenzyl Ketoprofen Glucuronide [periplasm] + H+ [periplasm] => 4-Hydroxybenzyl Ketoprofen Glucuronide [cytosol] + H+ [cytosol]

93. beta-glucuronidase reaction product export 4-Hydroxybenzyl Ketoprofen, periplasmatic
   4-Hydroxybenzyl Ketoprofen [cytosol] => 4-Hydroxybenzyl Ketoprofen [periplasm]

94. 4-Hydroxybenzyl Ketoprofen diffusion extracellular to periplasm
   4-Hydroxybenzyl Ketoprofen [extracellular space] <=> 4-Hydroxybenzyl Ketoprofen [periplasm]

95. 4-Hydroxy Levamisole Glucuronide diffusion extracellular to periplasm
   4-Hydroxy Levamisole Glucuronide [extracellular space] <=> 4-Hydroxy Levamisole Glucuronide [periplasm]

96. Glucuronate transport in via proton symport 4-Hydroxy Levamisole Glucuronide, periplasmatic
   4-Hydroxy Levamisole Glucuronide [periplasm] + H+ [periplasm] => 4-Hydroxy Levamisole Glucuronide [cytosol] + H+ [cytosol]

97. beta-glucuronidase reaction product export 4-Hydroxy Levamisole (M1), periplasmatic
   4-Hydroxy Levamisole (M1) [cytosol] => 4-Hydroxy Levamisole (M1) [periplasm]

98. 4-Hydroxy Levamisole (M1) diffusion extracellular to periplasm
   4-Hydroxy Levamisole (M1) [extracellular space] <=> 4-Hydroxy Levamisole (M1) [periplasm]

99. 4-Hydroxymethamphetamine Glucuronide diffusion extracellular to periplasm
   4-Hydroxymethamphetamine Glucuronide [extracellular space] <=> 4-Hydroxymethamphetamine Glucuronide [periplasm]

100. Glucuronate transport in via proton symport 4-Hydroxymethamphetamine Glucuronide, periplasmatic
   4-Hydroxymethamphetamine Glucuronide [periplasm] + H+ [periplasm] => 4-Hydroxymethamphetamine Glucuronide [cytosol] + H+ [cytosol]

101. beta-glucuronidase reaction product export 4-Hydroxymethamphetamine, periplasmatic
   4-Hydroxymethamphetamine [cytosol] => 4-Hydroxymethamphetamine [periplasm]

102. 4-Hydroxymethamphetamine diffusion extracellular to periplasm
   4-Hydroxymethamphetamine [extracellular space] <=> 4-Hydroxymethamphetamine [periplasm]

103. 4-Hydroxypropranolol Glucuronide diffusion extracellular to periplasm
   4-Hydroxypropranolol Glucuronide [extracellular space] <=> 4-Hydroxypropranolol Glucuronide [periplasm]

104. Glucuronate transport in via proton symport 4-Hydroxypropranolol Glucuronide, periplasmatic
   4-Hydroxypropranolol Glucuronide [periplasm] + H+ [periplasm] => 4-Hydroxypropranolol Glucuronide [cytosol] + H+ [cytosol]

105. beta-glucuronidase reaction product export 4-Hydroxypropanolol, periplasmatic
   4-Hydroxypropanolol [cytosol] => 4-Hydroxypropanolol [periplasm]

106. 4-Hydroxypropanolol diffusion extracellular to periplasm
   4-Hydroxypropanolol [extracellular space] <=> 4-Hydroxypropanolol [periplasm]

107. 4-Hydroxy Triazolam Glucuronide diffusion extracellular to periplasm
   4-Hydroxy Triazolam Glucuronide [extracellular space] <=> 4-Hydroxy Triazolam Glucuronide [periplasm]

108. Glucuronate transport in via proton symport 4-Hydroxy Triazolam Glucuronide, periplasmatic
   4-Hydroxy Triazolam Glucuronide [periplasm] + H+ [periplasm] => 4-Hydroxy Triazolam Glucuronide [cytosol] + H+ [cytosol]

109. beta-glucuronidase reaction product export 4-Hydroxytriazolam, periplasmatic
   4-Hydroxytriazolam [cytosol] => 4-Hydroxytriazolam [periplasm]

110. 4-Hydroxytriazolam diffusion extracellular to periplasm
   4-Hydroxytriazolam [extracellular space] <=> 4-Hydroxytriazolam [periplasm]

111. 4-Hydroxyvoriconazole Glucuronide diffusion extracellular to periplasm
   4-Hydroxyvoriconazole Glucuronide [extracellular space] <=> 4-Hydroxyvoriconazole Glucuronide [periplasm]

112. Glucuronate transport in via proton symport 4-Hydroxyvoriconazole Glucuronide, periplasmatic
   4-Hydroxyvoriconazole Glucuronide [periplasm] + H+ [periplasm] => 4-Hydroxyvoriconazole Glucuronide [cytosol] + H+ [cytosol]

113. beta-glucuronidase reaction product export 4-Hydroxyvoriconazole, periplasmatic
   4-Hydroxyvoriconazole [cytosol] => 4-Hydroxyvoriconazole [periplasm]

114. 4-Hydroxyvoriconazole diffusion extracellular to periplasm
   4-Hydroxyvoriconazole [extracellular space] <=> 4-Hydroxyvoriconazole [periplasm]

115. 5-aminosalicylic acid (Mesalamine) diffusion extracellular to periplasm
   5-Aminosalicylic Acid (Mesalamine) [extracellular space] <=> 5-Aminosalicylic Acid (Mesalamine) [periplasm]

116. 5-aminosalicylic acid permease, periplasmatic
   5-Aminosalicylic Acid (Mesalamine) [periplasm] <=> 5-Aminosalicylic Acid (Mesalamine) [cytosol]

117. 5-Fluorouracil diffusion extracellular to periplasm
   5-Fluorouracil [extracellular space] <=> 5-Fluorouracil [periplasm]

118. 5-Fluorouracil transport via Faciliated Diffusion, periplasmatic
   5-Fluorouracil [periplasm] <=> 5-Fluorouracil [cytosol]

119. 5-Methyltetrahydrofolate diffusion extracellular to periplasm
   5-Methyltetrahydrofolate [extracellular space] <=> 5-Methyltetrahydrofolate [periplasm]

120. 5-hydroxy-fluvastatin-glucuronide diffusion extracellular to periplasm
   5-hydroxy-fluvastatin-glucuronide [extracellular space] <=> 5-hydroxy-fluvastatin-glucuronide [periplasm]

121. Glucuronate transport in via proton symport 5-hydroxy-fluvastatin-glucuronide, periplasmatic
   5-hydroxy-fluvastatin-glucuronide [periplasm] + H+ [periplasm] => 5-hydroxy-fluvastatin-glucuronide [cytosol] + H+ [cytosol]

122. beta-glucuronidase reaction product export 5-hydroxy-fluvastatin, periplasmatic
   5-hydroxy-fluvastatin [cytosol] => 5-hydroxy-fluvastatin [periplasm]

123. 5-hydroxy-fluvastatin diffusion extracellular to periplasm
   5-hydroxy-fluvastatin [extracellular space] <=> 5-hydroxy-fluvastatin [periplasm]

124. 5-Hydroxy-Sulfapyridine-O-Glucuronide diffusion extracellular to periplasm
   5-Hydroxy-Sulfapyridine-O-Glucuronide [extracellular space] <=> 5-Hydroxy-Sulfapyridine-O-Glucuronide [periplasm]

125. Glucuronate transport in via proton symport 5-Hydroxy-Sulfapyridine-O-Glucuronide, periplasmatic
   5-Hydroxy-Sulfapyridine-O-Glucuronide [periplasm] + H+ [periplasm] => 5-Hydroxy-Sulfapyridine-O-Glucuronide [cytosol] + H+ [cytosol]

126. beta-glucuronidase reaction product export 5-Hydroxy-Sulfapyridine, periplasmatic
   5-Hydroxy-Sulfapyridine [cytosol] => 5-Hydroxy-Sulfapyridine [periplasm]

127. 5-Hydroxy-Sulfapyridine diffusion extracellular to periplasm
   5-Hydroxy-Sulfapyridine [extracellular space] <=> 5-Hydroxy-Sulfapyridine [periplasm]

128. 6-beta-OH-gliclazide-glucuronide diffusion extracellular to periplasm
   6-beta-OH-gliclazide-glucuronide [extracellular space] <=> 6-beta-OH-gliclazide-glucuronide [periplasm]

129. Glucuronate transport in via proton symport 6-beta-OH-gliclazide-glucuronide, periplasmatic
   6-beta-OH-gliclazide-glucuronide [periplasm] + H+ [periplasm] => 6-beta-OH-gliclazide-glucuronide [cytosol] + H+ [cytosol]

130. beta-glucuronidase reaction product export 6-beta-OH-gliclazide, periplasmatic
   6-beta-OH-gliclazide [cytosol] => 6-beta-OH-gliclazide [periplasm]

131. 6-beta-OH-gliclazide diffusion extracellular to periplasm
   6-beta-OH-gliclazide [extracellular space] <=> 6-beta-OH-gliclazide [periplasm]

132. 6-hydroxy-fluvastatin-glucuronide diffusion extracellular to periplasm
   6-hydroxy-fluvastatin-glucuronide [extracellular space] <=> 6-hydroxy-fluvastatin-glucuronide [periplasm]

133. Glucuronate transport in via proton symport 6-hydroxy-fluvastatin-glucuronide, periplasmatic
   6-hydroxy-fluvastatin-glucuronide [periplasm] + H+ [periplasm] => 6-hydroxy-fluvastatin-glucuronide [cytosol] + H+ [cytosol]

134. beta-glucuronidase reaction product export 6-hydroxy-fluvastatin, periplasmatic
   6-hydroxy-fluvastatin [cytosol] => 6-hydroxy-fluvastatin [periplasm]

135. 6-hydroxy-fluvastatin diffusion extracellular to periplasm
   6-hydroxy-fluvastatin [extracellular space] <=> 6-hydroxy-fluvastatin [periplasm]

136. 7-Aminoclonazepam diffusion extracellular to periplasm
   7-Aminoclonazepam [extracellular space] <=> 7-Aminoclonazepam [periplasm]

137. 7-beta-OH-gliclazide-glucuronide diffusion extracellular to periplasm
   7-beta-OH-gliclazide-glucuronide [extracellular space] <=> 7-beta-OH-gliclazide-glucuronide [periplasm]

138. Glucuronate transport in via proton symport (in),7-beta-OH-gliclazide-glucuronide, periplasmatic
   7-beta-OH-gliclazide-glucuronide [periplasm] + H+ [periplasm] => 7-beta-OH-gliclazide-glucuronide [cytosol] + H+ [cytosol]

139. beta-glucuronidase reaction product export,7-beta-OH-gliclazide, periplasmatic
   7-beta-OH-gliclazide [cytosol] => 7-beta-OH-gliclazide [periplasm]

140. 7-beta-OH-gliclazide diffusion extracellular to periplasm
   7-beta-OH-gliclazide [extracellular space] <=> 7-beta-OH-gliclazide [periplasm]

141. 7-Dehydrochenodeoxycholate diffusion extracellular to periplasm
   7-Dehydrochenodeoxycholate [extracellular space] <=> 7-Dehydrochenodeoxycholate [periplasm]

142. 3alpha,12alpha-Dihydroxy-7-oxo-5beta-cholanate diffusion extracellular to periplasm
   3alpha,12alpha-Dihydroxy-7-oxo-5beta-cholanate [extracellular space] <=> 3alpha,12alpha-Dihydroxy-7-oxo-5beta-cholanate [periplasm]

143. Bile acid transport, 7-Dehydrocholate, periplasmatic
   3alpha,12alpha-Dihydroxy-7-oxo-5beta-cholanate [periplasm] + H+ [periplasm] <=> 3alpha,12alpha-Dihydroxy-7-oxo-5beta-cholanate [cytosol] + H+ [cytosol]

144. 7-hydroxy-Efavirenz Glucuronide diffusion extracellular to periplasm
   7-hydroxy-Efavirenz Glucuronide [extracellular space] <=> 7-hydroxy-Efavirenz Glucuronide [periplasm]

145. Glucuronate transport in via proton symport 7-hydroxy-Efavirenz Glucuronide, periplasmatic
   7-hydroxy-Efavirenz Glucuronide [periplasm] + H+ [periplasm] => 7-hydroxy-Efavirenz Glucuronide [cytosol] + H+ [cytosol]

146. beta-glucuronidase reaction product export 7-hydroxy-Efavirenz, periplasmatic
   7-hydroxy-Efavirenz [cytosol] => 7-hydroxy-Efavirenz [periplasm]

147. 7-hydroxy-Efavirenz diffusion extracellular to periplasm
   7-hydroxy-Efavirenz [extracellular space] <=> 7-hydroxy-Efavirenz [periplasm]

148. 8,14-Dihydroxyefavirenz Glucuronide diffusion extracellular to periplasm
   8,14-Dihydroxyefavirenz Glucuronide [extracellular space] <=> 8,14-Dihydroxyefavirenz Glucuronide [periplasm]

149. Glucuronate transport in via proton symport 8 14-Dihydroxyefavirenz Glucuronide, periplasmatic
   8,14-Dihydroxyefavirenz Glucuronide [periplasm] + H+ [periplasm] => 8,14-Dihydroxyefavirenz Glucuronide [cytosol] + H+ [cytosol]

150. beta-glucuronidase reaction product export 8 14-Dihydroxyefavirenz, periplasmatic
   8,14-Dihydroxyefavirenz [cytosol] => 8,14-Dihydroxyefavirenz [periplasm]

151. 8,14-Dihydroxyefavirenz diffusion extracellular to periplasm
   8,14-Dihydroxyefavirenz [extracellular space] <=> 8,14-Dihydroxyefavirenz [periplasm]

152. 8-hydroxy-Efavirenz Glucuronide diffusion extracellular to periplasm
   8-hydroxy-Efavirenz Glucuronide [extracellular space] <=> 8-hydroxy-Efavirenz Glucuronide [periplasm]

153. Glucuronate transport in via proton symport 8-hydroxy-Efavirenz Glucuronide, periplasmatic
   8-hydroxy-Efavirenz Glucuronide [periplasm] + H+ [periplasm] => 8-hydroxy-Efavirenz Glucuronide [cytosol] + H+ [cytosol]

154. beta-glucuronidase reaction product export 8-hydroxy-Efavirenz, periplasmatic
   8-hydroxy-Efavirenz [cytosol] => 8-hydroxy-Efavirenz [periplasm]

155. 8-hydroxy-Efavirenz diffusion extracellular to periplasm
   8-hydroxy-Efavirenz [extracellular space] <=> 8-hydroxy-Efavirenz [periplasm]

156. N-Acetyl-5-Aminosalicylic Acid permease, periplasmatic
   N-Acetyl-5-Aminosalicylic Acid [cytosol] <=> N-Acetyl-5-Aminosalicylic Acid [periplasm]

157. N-Acetyl-5-Aminosalicylic Acid diffusion extracellular to periplasm
   N-Acetyl-5-Aminosalicylic Acid [extracellular space] <=> N-Acetyl-5-Aminosalicylic Acid [periplasm]

158. acetoacetate diffusion extracellular to periplasm
   Acetoacetate [extracellular space] <=> Acetoacetate [periplasm]

159. Acetoacetate Transport via Proton Symport, periplasmatic
   Acetoacetate [periplasm] + H+ [periplasm] <=> Acetoacetate [cytosol] + H+ [cytosol]

160. acetaldehyde diffusion extracellular to periplasm
   Acetaldehyde [extracellular space] <=> Acetaldehyde [periplasm]

161. Acetaldehyde Reversible Transport, periplasmatic
   Acetaldehyde [periplasm] <=> Acetaldehyde [cytosol]

162. N-acetyl-D-glucosamine diffusion extracellular to periplasm
   N-acetyl-D-glucosamine [extracellular space] <=> N-acetyl-D-glucosamine [periplasm]

163. N-Acetyl-D-glucosamine transport via PEP:Pyr PTS, periplasmatic
   N-acetyl-D-glucosamine [periplasm] + Phosphoenolpyruvate [cytosol] => N-acetyl-D-glucosamine 6-phosphate(2-) [cytosol] + Pyruvate [cytosol]

164. N-Acetylisoniazid permease, periplasmatic
   N-Acetylisoniazid [cytosol] <=> N-Acetylisoniazid [periplasm]

165. N-Acetylisoniazid diffusion extracellular to periplasm
   N-Acetylisoniazid [extracellular space] <=> N-Acetylisoniazid [periplasm]

166. Acetaminophen glucuronide diffusion extracellular to periplasm
   Acetaminophen glucuronide [extracellular space] <=> Acetaminophen glucuronide [periplasm]

167. Glucuronate transport in via proton symport Acetaminophen glucuronide, periplasmatic
   Acetaminophen glucuronide [periplasm] + H+ [periplasm] => Acetaminophen glucuronide [cytosol] + H+ [cytosol]

168. Acetaminophen Glucuronide diffusion extracellular to periplasm
   Acetaminophen Glucuronide [extracellular space] <=> Acetaminophen Glucuronide [periplasm]

169. Glucuronate transport in via proton symport Acetaminophen Glucuronide, periplasmatic
   Acetaminophen Glucuronide [periplasm] + H+ [periplasm] => Acetaminophen Glucuronide [cytosol] + H+ [cytosol]

170. beta-glucuronidase reaction product export Acetaminophen, periplasmatic
   acetaminophen/ paracetamol [cytosol] => acetaminophen/ paracetamol [periplasm]

171. acetaminophen/ paracetamol diffusion extracellular to periplasm
   acetaminophen/ paracetamol [extracellular space] <=> acetaminophen/ paracetamol [periplasm]

172. Acetyl 4-Aminobenzoylglycine Glucuronide diffusion extracellular to periplasm
   Acetyl 4-Aminobenzoylglycine Glucuronide [extracellular space] <=> Acetyl 4-Aminobenzoylglycine Glucuronide [periplasm]

173. Glucuronate transport in via proton symport Acetyl 4-Aminobenzoylglycine Glucuronide, periplasmatic
   Acetyl 4-Aminobenzoylglycine Glucuronide [periplasm] + H+ [periplasm] => Acetyl 4-Aminobenzoylglycine Glucuronide [cytosol] + H+ [cytosol]

174. beta-glucuronidase reaction product export Acetyl 4-Aminobenzoylglycine, periplasmatic
   Acetyl 4-Aminobenzoylglycine [cytosol] => Acetyl 4-Aminobenzoylglycine [periplasm]

175. Acetyl 4-Aminobenzoylglycine diffusion extracellular to periplasm
   Acetyl 4-Aminobenzoylglycine [extracellular space] <=> Acetyl 4-Aminobenzoylglycine [periplasm]

176. acetate diffusion extracellular to periplasm
   Acetate [extracellular space] <=> Acetate [periplasm]

177. acetate transporter, periplasmatic
   Acetate [periplasm] <=> Acetate [cytosol]

178. Adenosine diffusion extracellular to periplasm
   Adenosine [extracellular space] <=> Adenosine [periplasm]

179. Adenosine Transport Cnt3, periplasmatic
   Adenosine [periplasm] + H+ [periplasm] <=> Adenosine [cytosol] + H+ [cytosol]

180. Adenosylcobalamin diffusion extracellular to periplasm
   Adenosylcobalamin [extracellular space] <=> Adenosylcobalamin [periplasm]

181. Adenosylcobalamin transport via ABC system, periplasmatic
   Adenosylcobalamin [periplasm] + ATP [cytosol] + H2O [cytosol] => Adenosylcobalamin [cytosol] + ADP [cytosol] + H+ [cytosol] + phosphate [cytosol]

182. Release of B12 by SIMPle Diffusion, periplasmatic
   Adenosylcobalamin [cytosol] => Adenosylcobalamin [periplasm]

183. 2-Oxoglutarate diffusion extracellular to periplasm
   2-Oxoglutarate [extracellular space] <=> 2-Oxoglutarate [periplasm]

184. 2-oxoglutarate reversible transport via symport, periplasmatic
   2-Oxoglutarate [periplasm] + H+ [periplasm] <=> 2-Oxoglutarate [cytosol] + H+ [cytosol]

185. L-alanyl-L-aspartate diffusion extracellular to periplasm
   L-alanyl-L-aspartate [extracellular space] <=> L-alanyl-L-aspartate [periplasm]

186. L-alanyl-L-aspartate transport via ABC system, periplasmatic
   L-alanyl-L-aspartate [periplasm] + ATP [cytosol] + H2O [cytosol] => ADP [cytosol] + L-alanyl-L-aspartate [cytosol] + H+ [cytosol] + phosphate [cytosol]

187. L-alanyl-L-glutamine diffusion extracellular to periplasm
   L-alanyl-L-glutamine [extracellular space] <=> L-alanyl-L-glutamine [periplasm]

188. L-alanyl-L-glutamine transport via ABC system, periplasmatic
   L-alanyl-L-glutamine [periplasm] + ATP [cytosol] + H2O [cytosol] => ADP [cytosol] + L-alanyl-L-glutamine [cytosol] + H+ [cytosol] + phosphate [cytosol]

189. L-alanyl-L-glutamate diffusion extracellular to periplasm
   L-alanyl-L-glutamate [extracellular space] <=> L-alanyl-L-glutamate [periplasm]

190. L-alanyl-L-glutamate transport via ABC system, periplasmatic
   L-alanyl-L-glutamate [periplasm] + ATP [cytosol] + H2O [cytosol] => ADP [cytosol] + L-alanyl-L-glutamate [cytosol] + H+ [cytosol] + phosphate [cytosol]

191. L-alanylglycine diffusion extracellular to periplasm
   L-alanylglycine [extracellular space] <=> L-alanylglycine [periplasm]

192. L-alanylglycine transport via ABC system, periplasmatic
   L-alanylglycine [periplasm] + ATP [cytosol] + H2O [cytosol] => ADP [cytosol] + L-alanylglycine [cytosol] + H+ [cytosol] + phosphate [cytosol]

193. L-alanyl-L-histidine diffusion extracellular to periplasm
   L-alanyl-L-histidine [extracellular space] <=> L-alanyl-L-histidine [periplasm]

194. L-alanyl-L-histidine transport via ABC system, periplasmatic
   L-alanyl-L-histidine [periplasm] + ATP [cytosol] + H2O [cytosol] => ADP [cytosol] + L-alanyl-L-histidine [cytosol] + H+ [cytosol] + phosphate [cytosol]

195. L-alanyl-L-leucine diffusion extracellular to periplasm
   L-alanyl-L-leucine [extracellular space] <=> L-alanyl-L-leucine [periplasm]

196. L-alanyl-L-leucine transport via ABC system, periplasmatic
   L-alanyl-L-leucine [periplasm] + ATP [cytosol] + H2O [cytosol] => ADP [cytosol] + L-alanyl-L-leucine [cytosol] + H+ [cytosol] + phosphate [cytosol]

197. L-alanyl-L-threonine diffusion extracellular to periplasm
   L-alanyl-L-threonine [extracellular space] <=> L-alanyl-L-threonine [periplasm]

198. L-alanyl-L-threonine transport via ABC system, periplasmatic
   L-alanyl-L-threonine [periplasm] + ATP [cytosol] + H2O [cytosol] => ADP [cytosol] + L-alanyl-L-threonine [cytosol] + H+ [cytosol] + phosphate [cytosol]

199. D-alanine diffusion extracellular to periplasm
   D-alanine [extracellular space] <=> D-alanine [periplasm]

200. D-Alanine Transport via Proton Symport, periplasmatic
   D-alanine [periplasm] + H+ [periplasm] <=> D-alanine [cytosol] + H+ [cytosol]

201. L-alanine diffusion extracellular to periplasm
   L-alanine [extracellular space] <=> L-alanine [periplasm]

202. Transport of Alanine via Pat4, periplasmatic
   L-alanine [periplasm] <=> L-alanine [cytosol]

203. L-alanine transport in via proton symport, periplasmatic
   L-alanine [periplasm] + H+ [periplasm] => L-alanine [cytosol] + H+ [cytosol]

204. Allantoin diffusion extracellular to periplasm
   Allantoin [extracellular space] <=> Allantoin [periplasm]

205. Allatoin transport in via proton symport, periplasmatic
   Allantoin [periplasm] + H+ [periplasm] <=> Allantoin [cytosol] + H+ [cytosol]

206. 4-Hydroxyalprazolam Glucuronide diffusion extracellular to periplasm
   4-Hydroxyalprazolam Glucuronide [extracellular space] <=> 4-Hydroxyalprazolam Glucuronide [periplasm]

207. Glucuronate transport in via proton symport 4-Hydroxyalprazolam Glucuronide, periplasmatic
   4-Hydroxyalprazolam Glucuronide [periplasm] + H+ [periplasm] => 4-Hydroxyalprazolam Glucuronide [cytosol] + H+ [cytosol]

208. beta-glucuronidase reaction product export 4-Hydroxyalprazolam, periplasmatic
   4-Hydroxyalprazolam [cytosol] => 4-Hydroxyalprazolam [periplasm]

209. 4-Hydroxyalprazolam diffusion extracellular to periplasm
   4-Hydroxyalprazolam [extracellular space] <=> 4-Hydroxyalprazolam [periplasm]

210. Alpha-Hydroxyalprazolam Glucuronide diffusion extracellular to periplasm
   Alpha-Hydroxyalprazolam Glucuronide [extracellular space] <=> Alpha-Hydroxyalprazolam Glucuronide [periplasm]

211. Glucuronate transport in via proton symport Alpha-Hydroxyalprazolam Glucuronide, periplasmatic
   Alpha-Hydroxyalprazolam Glucuronide [periplasm] + H+ [periplasm] => Alpha-Hydroxyalprazolam Glucuronide [cytosol] + H+ [cytosol]

212. beta-glucuronidase reaction product export Alpha-Hydroxyalprazolam, periplasmatic
   Alpha-Hydroxyalprazolam [cytosol] => Alpha-Hydroxyalprazolam [periplasm]

213. Alpha-Hydroxyalprazolam diffusion extracellular to periplasm
   Alpha-Hydroxyalprazolam [extracellular space] <=> Alpha-Hydroxyalprazolam [periplasm]

214. Desmethylalfentanil Glucuronide (AM14 Glucuronide) diffusion extracellular to periplasm
   Desmethylalfentanil Glucuronide (AM14 Glucuronide) [extracellular space] <=> Desmethylalfentanil Glucuronide (AM14 Glucuronide) [periplasm]

215. Glucuronate transport in via proton symport Desmethylalfentanil Glucuronide (AM14 Glucuronide), periplasmatic
   Desmethylalfentanil Glucuronide (AM14 Glucuronide) [periplasm] + H+ [periplasm] => Desmethylalfentanil Glucuronide (AM14 Glucuronide) [cytosol] + H+ [cytosol]

216. beta-glucuronidase reaction product export Desmethylalfentanil (AM14), periplasmatic
   Desmethylalfentanil (AM14) [cytosol] => Desmethylalfentanil (AM14) [periplasm]